Glycerophospholipid metabolism in an organism or community that the file does not name
Subsystem of NT5037 (franciscozorrilla/melanie_screen_GEMs), a genome-scale metabolic model of an organism or community that the file does not name. It holds 114 reactions and 15 genes.
The model file names no subsystems; reactions are grouped by the subsystem or pathway that their identifiers have in BiGG, VMH, KEGG or MetaCyc, so a group may be only a fragment of its pathway.

- Dodecanoyl-ACP (n-C12:0ACP) + H+ + Phosphate → Acyl carrier protein + Dodecanoly-phosphate (n-C12:0) in the cytosol. Acyl-(acyl carrier protein):phosphate acyltransferase (C12:0), encoded by NC_014376_1_32.
- Dodecanoly-phosphate (n-C12:0) + Glycerol 3-phosphate → 1-dodecanoyl-sn-glycerol 3-phosphate + H+ + Phosphate in the cytosol. Acyl-phosphate:glycerol-3-phosphate acyltransferase (C12:0), encoded by NC_014376_1_2076.
- 1-dodecanoyl-sn-glycerol 3-phosphate + Dodecanoyl-ACP (n-C12:0ACP) → Acyl carrier protein + 1,2-didodecanoyl-sn-glycerol 3-phosphate in the cytosol. 1-tetradecanoyl-sn-glycerol 3-phosphate O-acyltransferase (n-C12:0) (EC 2.3.1.51), encoded by NC_014376_1_448.
- CTP + H+ + 1,2-didodecanoyl-sn-glycerol 3-phosphate → CDP-1,2-didodecanoylglycerol + Diphosphate in the cytosol. CDP-diacylglycerol synthetase (n-C12:0) (EC 2.7.7.41), encoded by NC_014376_1_1839 or NC_014376_1_2941.
- CDP-1,2-didodecanoylglycerol + Glycerol 3-phosphate → CMP + H+ + Phosphatidylglycerophosphate (didodecanoyl, n-C12:0) in the cytosol. Phosphatidylglycerol synthase (n-C12:0) (EC 2.7.8.5), encoded by NC_014376_1_1930 or NC_014376_1_3545.
- H2O + Phosphatidylglycerophosphate (didodecanoyl, n-C12:0) → Phosphatidylglycerol (didodecanoyl, n-C12:0) + Phosphate in the cytosol. Phosphatidylglycerol phosphate phosphatase (n-C14:0) (EC 3.1.3.27), no gene assigned.
- Dodecanoly-phosphate (n-C12:0) + H2O → Dodecanoate (n-C12:0) + 2 H+ + Phosphate in the cytosol. Acylphosphatase (C12:0), encoded by NC_014376_1_1851.
- 2-Acyl-sn-glycero-3-phosphoethanolamine (n-C12:0) + ATP + Dodecanoate (n-C12:0) → AMP + Phosphatidylethanolamine (didodecanoyl, n-C12:0) + Diphosphate in the cytosol. 2-acyl-glycerophospho-ethanolamine acyltransferase (n-C12:0), no gene assigned.
- H+ + Myristoyl-ACP (n-C14:0ACP) + Phosphate → Acyl carrier protein + Tetradecanoyl-phosphate (n-C14:0) in the cytosol. Acyl-(acyl carrier protein):phosphate acyltransferase (C14:0), encoded by NC_014376_1_32.
- Glycerol 3-phosphate + Tetradecanoyl-phosphate (n-C14:0) → 1-tetradecanoyl-sn-glycerol 3-phosphate + H+ + Phosphate in the cytosol. Acyl-phosphate:glycerol-3-phosphate acyltransferase (C14:0), encoded by NC_014376_1_2076.
- 1-tetradecanoyl-sn-glycerol 3-phosphate + Myristoyl-ACP (n-C14:0ACP) → Acyl carrier protein + 1,2-ditetradecanoyl-sn-glycerol 3-phosphate in the cytosol. 1-tetradecanoyl-sn-glycerol 3-phosphate O-acyltransferase (n-C14:0) (EC 2.3.1.51), encoded by NC_014376_1_448.
- CTP + H+ + 1,2-ditetradecanoyl-sn-glycerol 3-phosphate → CDP-1,2-ditetradecanoylglycerol + Diphosphate in the cytosol. CDP-diacylglycerol synthetase (n-C14:0) (EC 2.7.7.41), encoded by NC_014376_1_1839 or NC_014376_1_2941.
- CDP-1,2-ditetradecanoylglycerol + Glycerol 3-phosphate → CMP + H+ + Phosphatidylglycerophosphate (ditetradecanoyl, n-C14:0) in the cytosol. Phosphatidylglycerol synthase (n-C14:0), encoded by NC_014376_1_1930 or NC_014376_1_3545.
- H2O + Phosphatidylglycerophosphate (ditetradecanoyl, n-C14:0) → Phosphatidylglycerol (ditetradecanoyl, n-C14:0) + Phosphate in the cytosol. Phosphatidylglycerol phosphate phosphatase (n-C14:0), no gene assigned.
- H2O + Tetradecanoyl-phosphate (n-C14:0) → 2 H+ + Phosphate + Tetradecanoate (n-C14:0) in the cytosol. Acylphosphatase (C14:0), encoded by NC_014376_1_1851.
- 2-Acyl-sn-glycero-3-phosphoethanolamine (n-C14:0) + ATP + Tetradecanoate (n-C14:0) → AMP + Phosphatidylethanolamine (ditetradecanoyl, n-C14:0) + Diphosphate in the cytosol. 2-acyl-glycerophospho-ethanolamine acyltransferase (n-C14:0), no gene assigned.
- H+ + Phosphate + Cis-tetradec-7-enoyl-[acyl-carrier protein] (n-C14:1) → Acyl carrier protein + Tetradecanoyl-phosphate (n-C14:1) in the cytosol. Acyl-(acyl carrier protein):phosphate acyltransferase (C14:1), encoded by NC_014376_1_32.
- H2O + Tetradecanoyl-phosphate (n-C14:1) → 2 H+ + Phosphate + Tetradecenoate (n-C14:1) in the cytosol. Acylphosphatase (C14:1), encoded by NC_014376_1_1851.
- 2-Acyl-sn-glycero-3-phosphoethanolamine (n-C14:1) + ATP + Tetradecenoate (n-C14:1) → AMP + Phosphatidylethanolamine (ditetradec-7-enoyl, n-C14:1) + Diphosphate in the cytosol. 2-acyl-glycerophospho-ethanolamine acyltransferase (n-C14:1), no gene assigned.
- 2-Acyl-sn-glycero-3-phosphoglycerol (n-C14:1) + ATP + Tetradecenoate (n-C14:1) → AMP + Phosphatidylglycerol (ditetradec-7-enoyl, n-C14:1) + Diphosphate in the cytosol. 2-acyl-glycerophospho-glycerol acyltransferase (n-C14:1), no gene assigned.
- H+ + Palmitoyl-ACP (n-C16:0ACP) + Phosphate → Acyl carrier protein + Hexadecanoyl-phosphate (n-C16:0) in the cytosol. Acyl-(acyl carrier protein):phosphate acyltransferase (C16:0), encoded by NC_014376_1_32.
- Glycerol 3-phosphate + Hexadecanoyl-phosphate (n-C16:0) → 1-hexadecanoyl-sn-glycerol 3-phosphate + H+ + Phosphate in the cytosol. Acyl-phosphate:glycerol-3-phosphate acyltransferase (C16:0), encoded by NC_014376_1_2076.
- 1-hexadecanoyl-sn-glycerol 3-phosphate + Palmitoyl-ACP (n-C16:0ACP) → Acyl carrier protein + 1,2-dihexadecanoyl-sn-glycerol 3-phosphate in the cytosol. 1-hexadecanoyl-sn-glycerol 3-phosphate O-acyltransferase (n-C16:0) (EC 2.3.1.51), encoded by NC_014376_1_448.
- CTP + H+ + 1,2-dihexadecanoyl-sn-glycerol 3-phosphate → CDP-1,2-dihexadecanoylglycerol + Diphosphate in the cytosol. CDP-diacylglycerol synthetase (n-C16:0) (EC 2.7.7.41), encoded by NC_014376_1_1839 or NC_014376_1_2941.
- CDP-1,2-dihexadecanoylglycerol + Glycerol 3-phosphate → CMP + H+ + Phosphatidylglycerophosphate (dihexadecanoyl, n-C16:0) in the cytosol. Phosphatidylglycerol synthase (n-C16:0) (EC 2.7.8.5), encoded by NC_014376_1_1930 or NC_014376_1_3545.
- CDP-1,2-dihexadecanoylglycerol + L-Serine → CMP + H+ + Phosphatidylserine (dihexadecanoyl, n-C16:0) in the cytosol. Phosphatidylserine syntase (n-C16:0) (EC 2.7.8.8), no gene assigned.
- H+ + Phosphatidylserine (dihexadecanoyl, n-C16:0) → CO2 + Phosphatidylethanolamine (dihexadecanoyl, n-C16:0) in the cytosol. Phosphatidylserine decarboxylase (n-C16:0) (EC 4.1.1.65), no gene assigned.
- H2O + Hexadecanoyl-phosphate (n-C16:0) → 2 H+ + Hexadecanoate (n-C16:0) + Phosphate in the cytosol. Acylphosphatase (C16:0), encoded by NC_014376_1_1851.
- 2-Acyl-sn-glycero-3-phosphoglycerol (n-C16:0) + ATP + Hexadecanoate (n-C16:0) → AMP + Phosphatidylglycerol (dihexadecanoyl, n-C16:0) + Diphosphate in the cytosol. 2-acyl-glycerophospho-glycerol acyltransferase (n-C16:0), no gene assigned.
- H+ + Cis-hexadec-9-enoyl-[acyl-carrier protein] (n-C16:1) + Phosphate → Acyl carrier protein + Hexadecanoyl-phosphate (n-C16:1) in the cytosol. Acyl-(acyl carrier protein):phosphate acyltransferase (C16:1), encoded by NC_014376_1_32.
- Glycerol 3-phosphate + Hexadecanoyl-phosphate (n-C16:1) → 1-hexadec-9-enoyl-sn-glycerol 3-phosphate + H+ + Phosphate in the cytosol. Acyl-phosphate:glycerol-3-phosphate acyltransferase (C16:1), encoded by NC_014376_1_2076.
- 1-hexadec-9-enoyl-sn-glycerol 3-phosphate + Cis-hexadec-9-enoyl-[acyl-carrier protein] (n-C16:1) → Acyl carrier protein + 1,2-dihexadec-9-enoyl-sn-glycerol 3-phosphate in the cytosol. 1-hexadec-7-enoyl-sn-glycerol 3-phosphate O-acyltransferase (n-C16:1) (EC 2.3.1.51), encoded by NC_014376_1_448.
- CTP + H+ + 1,2-dihexadec-9-enoyl-sn-glycerol 3-phosphate → CDP-1,2-dihexadec-9-enoylglycerol + Diphosphate in the cytosol. CDP-diacylglycerol synthetase (n-C16:1) (EC 2.7.7.41), encoded by NC_014376_1_1839 or NC_014376_1_2941.
- CDP-1,2-dihexadec-9-enoylglycerol + Glycerol 3-phosphate → CMP + H+ + Phosphatidylglycerophosphate (dihexadec-9-enoyl, n-C16:1) in the cytosol. Phosphatidylglycerol synthase (n-C16:1) (EC 2.7.8.5), encoded by NC_014376_1_1930 or NC_014376_1_3545.
- H2O + Phosphatidylglycerophosphate (dihexadec-9-enoyl, n-C16:1) → Phosphatidylglycerol (dihexadec-9-enoyl, n-C16:1) + Phosphate in the cytosol. Phosphatidylglycerol phosphate phosphatase (n-C16:1) (EC 3.1.3.27), no gene assigned.
- H2O + Hexadecanoyl-phosphate (n-C16:1) → 2 H+ + Hexadecenoate (n-C16:1) + Phosphate in the cytosol. Acylphosphatase (C16:1), encoded by NC_014376_1_1851.
- H+ + Octadecanoyl-ACP (n-C18:0ACP) + Phosphate → Acyl carrier protein + Octadecanoyl-phosphate (n-C18:0) in the cytosol. Acyl-(acyl carrier protein):phosphate acyltransferase (C18:0), encoded by NC_014376_1_32.
- Glycerol 3-phosphate + Octadecanoyl-phosphate (n-C18:0) → 1-octadecanoyl-sn-glycerol 3-phosphate + H+ + Phosphate in the cytosol. Acyl-phosphate:glycerol-3-phosphate acyltransferase (C18:0), encoded by NC_014376_1_2076.
- 1-octadecanoyl-sn-glycerol 3-phosphate + Octadecanoyl-ACP (n-C18:0ACP) → Acyl carrier protein + 1,2-dioctadecanoyl-sn-glycerol 3-phosphate in the cytosol. 1-octadecanoyl-sn-glycerol 3-phosphate O-acyltransferase (n-C18:0) (EC 2.3.1.51), encoded by NC_014376_1_448.
- CTP + H+ + 1,2-dioctadecanoyl-sn-glycerol 3-phosphate → CDP-1,2-dioctadecanoylglycerol + Diphosphate in the cytosol. CDP-diacylglycerol synthetase (n-C18:0) (EC 2.7.7.41), encoded by NC_014376_1_1839 or NC_014376_1_2941.
- CDP-1,2-dioctadecanoylglycerol + Glycerol 3-phosphate → CMP + H+ + Phosphatidylglycerophosphate (dioctadecanoyl, n-C18:0) in the cytosol. Phosphatidylglycerol synthase (n-C18:0) (EC 2.7.8.5), encoded by NC_014376_1_1930 or NC_014376_1_3545.
- H2O + Phosphatidylglycerophosphate (dioctadecanoyl, n-C18:0) → Phosphatidylglycerol (dioctadecanoyl, n-C18:0) + Phosphate in the cytosol. Phosphatidylglycerol phosphate phosphatase (n-C18:0) (EC 3.1.3.27), no gene assigned.
- CDP-1,2-dioctadecanoylglycerol + L-Serine → CMP + H+ + Phosphatidylserine (dioctadecanoyl, n-C18:0) in the cytosol. Phosphatidylserine syntase (n-C18:0) (EC 2.7.8.8), no gene assigned.
- H+ + Phosphatidylserine (dioctadecanoyl, n-C18:0) → CO2 + Phosphatidylethanolamine (dioctadecanoyl, n-C18:0) in the cytosol. Phosphatidylserine decarboxylase (n-C18:0) (EC 4.1.1.65), no gene assigned.
- H2O + Octadecanoyl-phosphate (n-C18:0) → 2 H+ + Octadecanoate (n-C18:0) + Phosphate in the cytosol. Acylphosphatase (C18:0), encoded by NC_014376_1_1851.
- H+ + Cis-octadec-11-enoyl-[acyl-carrier protein] (n-C18:1) + Phosphate → Acyl carrier protein + Octadecanoyl-phosphate (n-C18:1) in the cytosol. Acyl-(acyl carrier protein):phosphate acyltransferase (C18:1), encoded by NC_014376_1_32.
- Glycerol 3-phosphate + Octadecanoyl-phosphate (n-C18:1) → 1-octadec-11-enoyl-sn-glycerol 3-phosphate + H+ + Phosphate in the cytosol. Acyl-phosphate:glycerol-3-phosphate acyltransferase (C18:1), encoded by NC_014376_1_2076.
- 1-octadec-11-enoyl-sn-glycerol 3-phosphate + Cis-octadec-11-enoyl-[acyl-carrier protein] (n-C18:1) → Acyl carrier protein + 1,2-dioctadec-11-enoyl-sn-glycerol 3-phosphate in the cytosol. 1-octadec-7-enoyl-sn-glycerol 3-phosphate O-acyltransferase (n-C18:1) (EC 2.3.1.51), encoded by NC_014376_1_448.
- CTP + H+ + 1,2-dioctadec-11-enoyl-sn-glycerol 3-phosphate → CDP-1,2-dioctadec-11-enoylglycerol + Diphosphate in the cytosol. CDP-diacylglycerol synthetase (n-C18:1) (EC 2.7.7.41), encoded by NC_014376_1_1839 or NC_014376_1_2941.
- CDP-1,2-dioctadec-11-enoylglycerol + Glycerol 3-phosphate → CMP + H+ + Phosphatidylglycerophosphate (dioctadec-11-enoyl, n-C18:1) in the cytosol. Phosphatidylglycerol synthase (n-C18:1) (EC 2.7.8.5), encoded by NC_014376_1_1930 or NC_014376_1_3545.
- H2O + Phosphatidylglycerophosphate (dioctadec-11-enoyl, n-C18:1) → Phosphatidylglycerol (dioctadec-11-enoyl, n-C18:1) + Phosphate in the cytosol. Phosphatidylglycerol phosphate phosphatase (n-C18:1) (EC 3.1.3.27), no gene assigned.
- H2O + Octadecanoyl-phosphate (n-C18:1) → 2 H+ + Octadecenoate (n-C18:1) + Phosphate in the cytosol. Acylphosphatase (C18:1), encoded by NC_014376_1_1851.
- 2-Acyl-sn-glycero-3-phosphoethanolamine (n-C18:1) + ATP + Octadecenoate (n-C18:1) → AMP + Phosphatidylethanolamine (dioctadec-11-enoyl, n-C18:1) + Diphosphate in the cytosol. 2-acyl-glycerophospho-ethanolamine acyltransferase (n-C18:1), no gene assigned.
- 1,2-Diacyl-sn-glycerol (didodecanoyl, n-C12:0) + ATP → ADP + H+ + 1,2-didodecanoyl-sn-glycerol 3-phosphate in the cytosol. Diacylglycerol kinase (n-C12:0), encoded by NC_014376_1_2469.
- 1,2-Diacyl-sn-glycerol (ditetradecanoyl, n-C14:0) + ATP → ADP + H+ + 1,2-ditetradecanoyl-sn-glycerol 3-phosphate in the cytosol. Diacylglycerol kinase (n-C14:0), encoded by NC_014376_1_2469.
- 1,2-Diacyl-sn-glycerol (ditetradec-7-enoyl, n-C14:1) + ATP → ADP + H+ + 1,2-ditetradec-7-enoyl-sn-glycerol 3-phosphate in the cytosol. Diacylglycerol kinase (n-C14:1), encoded by NC_014376_1_2469.
- CTP + H+ + 1,2-ditetradec-7-enoyl-sn-glycerol 3-phosphate → CDP-1,2-ditetradec-7-enoylglycerol + Diphosphate in the cytosol. CDP-diacylglycerol synthetase (n-C14:1) (EC 2.7.7.41), encoded by NC_014376_1_1839.
- CDP-1,2-ditetradec-7-enoylglycerol + Glycerol 3-phosphate → CMP + H+ + Phosphatidylglycerophosphate (ditetradec-7-enoyl, n-C14:1) in the cytosol. Phosphatidylglycerol synthase (n-C14:1), encoded by NC_014376_1_3545.
- 1,2-Diacyl-sn-glycerol (dihexadecanoyl, n-C16:0) + ATP → ADP + H+ + 1,2-dihexadecanoyl-sn-glycerol 3-phosphate in the cytosol. Diacylglycerol kinase (n-C16:0) (EC 2.7.1.107), encoded by NC_014376_1_2469.
- 1,2-Diacyl-sn-glycerol (dihexadec-9-enoyl, n-C16:1) + ATP → ADP + H+ + 1,2-dihexadec-9-enoyl-sn-glycerol 3-phosphate in the cytosol. Diacylglycerol kinase (n-C16:1), encoded by NC_014376_1_2469.
- 1,2-Diacyl-sn-glycerol (dioctadecanoyl, n-C18:0) + ATP → ADP + H+ + 1,2-dioctadecanoyl-sn-glycerol 3-phosphate in the cytosol. Diacylglycerol kinase (n-C18:0), encoded by NC_014376_1_2469.
- 1,2-Diacyl-sn-glycerol (dioctadec-11-enoyl, n-C18:1) + ATP → ADP + H+ + 1,2-dioctadec-11-enoyl-sn-glycerol 3-phosphate in the cytosol. Diacylglycerol kinase (n-C18:1), encoded by NC_014376_1_2469.
- Sn-Glycero-3-phosphocholine + H2O → Choline + Glycerol 3-phosphate + H+ in the cytosol. Glycerophosphodiester phosphodiesterase (Glycerophosphocholine) (EC 3.1.4.46), encoded by NC_014376_1_4036 or NC_014376_1_4047.
- Dodecanoyl-ACP (n-C12:0ACP) + Glycerol 3-phosphate → 1-dodecanoyl-sn-glycerol 3-phosphate + Acyl carrier protein in the cytosol. Glycerol-3-phosphate acyltransferase (C12:0) (EC 2.3.1.15), encoded by NC_014376_1_1897 or NC_014376_1_32.
- Glycerol 3-phosphate + Myristoyl-ACP (n-C14:0ACP) → 1-tetradecanoyl-sn-glycerol 3-phosphate + Acyl carrier protein in the cytosol. Glycerol-3-phosphate acyltransferase (C14:0) (EC 2.3.1.15), encoded by NC_014376_1_1897 or NC_014376_1_32.
- Glycerol 3-phosphate + Palmitoyl-ACP (n-C16:0ACP) → 1-hexadecanoyl-sn-glycerol 3-phosphate + Acyl carrier protein in the cytosol. Glycerol-3-phosphate acyltransferase (C16:0) (EC 2.3.1.15), encoded by NC_014376_1_1897 or NC_014376_1_2076 or NC_014376_1_32.
- Glycerol 3-phosphate + Cis-hexadec-9-enoyl-[acyl-carrier protein] (n-C16:1) → 1-hexadec-9-enoyl-sn-glycerol 3-phosphate + Acyl carrier protein in the cytosol. Glycerol-3-phosphate acyltransferase (C16:1) (EC 2.3.1.15), encoded by NC_014376_1_1897 or NC_014376_1_2076 or NC_014376_1_32.
- Glycerol 3-phosphate + Octadecanoyl-ACP (n-C18:0ACP) → 1-octadecanoyl-sn-glycerol 3-phosphate + Acyl carrier protein in the cytosol. Glycerol-3-phosphate acyltransferase (C18:0) (EC 2.3.1.15), encoded by NC_014376_1_1897 or NC_014376_1_2076 or NC_014376_1_32.
- Glycerol 3-phosphate + Cis-octadec-11-enoyl-[acyl-carrier protein] (n-C18:1) → 1-octadec-11-enoyl-sn-glycerol 3-phosphate + Acyl carrier protein in the cytosol. Glycerol-3-phosphate acyltransferase (C18:1) (EC 2.3.1.15), encoded by NC_014376_1_1897 or NC_014376_1_2076 or NC_014376_1_32.
- Glycerol 3-phosphate + NAD+ ⇌ Dihydroxyacetone phosphate + H+ + NADH in the cytosol. Glycerol-3-phosphate dehydrogenase (NAD) (EC 1.1.1.94), encoded by NC_014376_1_2075 or NC_014376_1_4050.
- Sn-Glycero-3-phosphocholine + H2O → Choline + Glycerol 3-phosphate + H+ in the periplasm. Glycerophosphodiester phosphodiesterase (Glycerophosphocholine) (EC 3.1.4.46), no gene assigned.
- Glycerophosphoserine + H2O → Glycerol 3-phosphate + H+ + L-Serine in the cytosol. Glycerophosphodiester phosphodiesterase (Glycerophosphoserine) (EC 3.1.4.46), encoded by NC_014376_1_4036 or NC_014376_1_4047.
- Glycerophosphoglycerol + H2O → Glycerol + Glycerol 3-phosphate + H+ in the cytosol. Glycerophosphodiester phosphodiesterase (Glycerophosphoglycerol) (EC 3.1.4.46), encoded by NC_014376_1_4036 or NC_014376_1_4047.
- Sn-Glycero-3-phospho-1-inositol + H2O → Glycerol 3-phosphate + H+ + Myo-Inositol in the cytosol. Glycerophosphodiester phosphodiesterase (Glycerophosphoinositol) (EC 3.1.4.44), encoded by NC_014376_1_4036 or NC_014376_1_4047.
- 2-Acyl-sn-glycero-3-phosphoethanolamine (n-C16:0) + H2O → Sn-Glycero-3-phosphoethanolamine + H+ + Hexadecanoate (n-C16:0) in the cytosol. Lysophospholipase L2 (2-acylglycerophosphoethanolamine, n-C16:0) (EC 3.1.1.5), encoded by NC_014376_1_4116.
- Sn-Glycero-3-phosphoethanolamine + H2O → Ethanolamine + Glycerol 3-phosphate + H+ in the cytosol. Glycerophosphodiester phosphodiesterase (Glycerophosphoethanolamine) (EC 3.1.4.46), encoded by NC_014376_1_4036 or NC_014376_1_4047.
- 2-Acyl-sn-glycero-3-phosphoethanolamine (n-C18:0) + H2O → Sn-Glycero-3-phosphoethanolamine + H+ + Octadecanoate (n-C18:0) in the cytosol. Lysophospholipase L2 (2-acylglycerophosphoethanolamine, n-C18:0) (EC 3.1.1.5), encoded by NC_014376_1_4116.
- H2O + 1,2-didodecanoyl-sn-glycerol 3-phosphate → 1,2-Diacyl-sn-glycerol (didodecanoyl, n-C12:0) + Phosphate in the periplasm. Phosphatidate phosphatase (periplasmic, n-C12:0), no gene assigned.
- H2O + 1,2-ditetradecanoyl-sn-glycerol 3-phosphate → 1,2-Diacyl-sn-glycerol (ditetradecanoyl, n-C14:0) + Phosphate in the periplasm. Phosphatidate phosphatase (periplasmic, n-C14:0), no gene assigned.
- H2O + 1,2-dihexadecanoyl-sn-glycerol 3-phosphate → 1,2-Diacyl-sn-glycerol (dihexadecanoyl, n-C16:0) + Phosphate in the periplasm. Phosphatidate phosphatase (periplasmic, n-C16:0) (EC 3.1.3.4), no gene assigned.
- H2O + 1,2-dihexadec-9-enoyl-sn-glycerol 3-phosphate → 1,2-Diacyl-sn-glycerol (dihexadec-9-enoyl, n-C16:1) + Phosphate in the periplasm. Phosphatidate phosphatase (periplasmic, n-C16:1), no gene assigned.
- H2O + 1,2-dioctadecanoyl-sn-glycerol 3-phosphate → 1,2-Diacyl-sn-glycerol (dioctadecanoyl, n-C18:0) + Phosphate in the periplasm. Phosphatidate phosphatase (periplasmic, n-C18:0), no gene assigned.
- H2O + 1,2-dioctadec-11-enoyl-sn-glycerol 3-phosphate → 1,2-Diacyl-sn-glycerol (dioctadec-11-enoyl, n-C18:1) + Phosphate in the periplasm. Phosphatidate phosphatase (periplasmic, n-C18:1), no gene assigned.
- H2O + Phosphatidylglycerophosphate (didodecanoyl, n-C12:0) → Phosphatidylglycerol (didodecanoyl, n-C12:0) + Phosphate in the periplasm. Phosphatidylglycerol phosphate phosphatase (periplasm, n-C14:0) (EC 3.1.3.27), no gene assigned.
- H2O + Phosphatidylglycerol (didodecanoyl, n-C12:0) → 1-Acyl-sn-glycero-3-phosphoglycerol (n-C12:0) + Dodecanoate (n-C12:0) + H+ in the periplasm. Phospholipase A2 (phosphatidylglycerol, n-C12:0) (periplasm), no gene assigned.
- 1-Acyl-sn-glycero-3-phosphoglycerol (n-C12:0) + H2O → Dodecanoate (n-C12:0) + Glycerophosphoglycerol + H+ in the periplasm. Lysophospholipase L1 (2-acylglycerophosphoglycerol, n-C12:0) (periplasm), no gene assigned.
- H2O + Phosphatidylglycerophosphate (ditetradecanoyl, n-C14:0) → Phosphatidylglycerol (ditetradecanoyl, n-C14:0) + Phosphate in the periplasm. Phosphatidylglycerol phosphate phosphatase (periplasm, n-C14:0), no gene assigned.
- H2O + Phosphatidylglycerol (ditetradecanoyl, n-C14:0) → 1-Acyl-sn-glycero-3-phosphoglycerol (n-C14:0) + H+ + Tetradecanoate (n-C14:0) in the periplasm. Phospholipase A2 (phosphatidylglycerol, n-C14:0) (periplasm), no gene assigned.
- 1-Acyl-sn-glycero-3-phosphoglycerol (n-C14:0) + H2O → Glycerophosphoglycerol + H+ + Tetradecanoate (n-C14:0) in the periplasm. Lysophospholipase L1 (2-acylglycerophosphoglycerol, n-C14:0) (periplasm), no gene assigned.
- H2O + Phosphatidylglycerophosphate (ditetradec-7-enoyl, n-C14:1) → Phosphatidylglycerol (ditetradec-7-enoyl, n-C14:1) + Phosphate in the periplasm. Phosphatidylglycerol phosphate phosphatase (periplasm, n-C14:1), no gene assigned.
- 2 Phosphatidylglycerol (ditetradec-7-enoyl, n-C14:1) ⇌ Cardiolipin (tetratetradec-7-enoyl, n-C14:1) + Glycerol in the periplasm. Cardiolipin synthase (periplasmic, n-C14:1), no gene assigned.
- Cardiolipin (tetratetradec-7-enoyl, n-C14:1) + H2O → H+ + 1,2-ditetradec-7-enoyl-sn-glycerol 3-phosphate + Phosphatidylglycerol (ditetradec-7-enoyl, n-C14:1) in the periplasm. Cardiolipin hydrolase (periplasm, n-C14:1), no gene assigned.
- H2O + 1,2-ditetradec-7-enoyl-sn-glycerol 3-phosphate → 1,2-Diacyl-sn-glycerol (ditetradec-7-enoyl, n-C14:1) + Phosphate in the periplasm. Phosphatidate phosphatase (periplasmic, n-C14:1), no gene assigned.
- H2O + Phosphatidylglycerol (ditetradec-7-enoyl, n-C14:1) → 2-Acyl-sn-glycero-3-phosphoglycerol (n-C14:1) + H+ + Tetradecenoate (n-C14:1) in the periplasm. Phospholipase A1 (phosphatidylglycerol, n-C14:1) (periplasm), no gene assigned.
- H2O + Phosphatidylglycerophosphate (dihexadecanoyl, n-C16:0) → Phosphatidylglycerol (dihexadecanoyl, n-C16:0) + Phosphate in the periplasm. Phosphatidylglycerol phosphate phosphatase (periplasm, n-C16:0) (EC 3.1.3.27), no gene assigned.
- H2O + Phosphatidylglycerol (dihexadecanoyl, n-C16:0) → 2-Acyl-sn-glycero-3-phosphoglycerol (n-C16:0) + H+ + Hexadecanoate (n-C16:0) in the periplasm. Phospholipase A1 (phosphatidylglycerol, n-C16:0) (periplasm), no gene assigned.
- H2O + Phosphatidylglycerol (dihexadecanoyl, n-C16:0) → 1-Acyl-sn-glycero-3-phosphoglycerol (n-C16:0) + H+ + Hexadecanoate (n-C16:0) in the periplasm. Phospholipase A2 (phosphatidylglycerol, n-C16:0) (periplasm), no gene assigned.
- 1-Acyl-sn-glycero-3-phosphoglycerol (n-C16:0) + H2O → Glycerophosphoglycerol + H+ + Hexadecanoate (n-C16:0) in the periplasm. Lysophospholipase L1 (2-acylglycerophosphoglycerol, n-C16:0) (periplasm), no gene assigned.
- H2O + Phosphatidylglycerophosphate (dihexadec-9-enoyl, n-C16:1) → Phosphatidylglycerol (dihexadec-9-enoyl, n-C16:1) + Phosphate in the periplasm. Phosphatidylglycerol phosphate phosphatase (periplasm, n-C16:1) (EC 3.1.3.27), no gene assigned.
- H2O + Phosphatidylglycerol (dihexadec-9-enoyl, n-C16:1) → 1-Acyl-sn-glycero-3-phosphoglycerol (n-C16:1) + H+ + Hexadecenoate (n-C16:1) in the periplasm. Phospholipase A2 (phosphatidylglycerol, n-C16:1) (periplasm), no gene assigned.
- 1-Acyl-sn-glycero-3-phosphoglycerol (n-C16:1) + H2O → Glycerophosphoglycerol + H+ + Hexadecenoate (n-C16:1) in the periplasm. Lysophospholipase L1 (2-acylglycerophosphoglycerol, n-C16:1) (periplasm), no gene assigned.
- H2O + Phosphatidylglycerophosphate (dioctadecanoyl, n-C18:0) → Phosphatidylglycerol (dioctadecanoyl, n-C18:0) + Phosphate in the periplasm. Phosphatidylglycerol phosphate phosphatase (periplasm, n-C18:0) (EC 3.1.3.27), no gene assigned.
- H2O + Phosphatidylglycerol (dioctadecanoyl, n-C18:0) → 1-Acyl-sn-glycero-3-phosphoglycerol (n-C18:0) + H+ + Octadecanoate (n-C18:0) in the periplasm. Phospholipase A2 (phosphatidylglycerol, n-C18:0) (periplasm), no gene assigned.
- 1-Acyl-sn-glycero-3-phosphoglycerol (n-C18:0) + H2O → Glycerophosphoglycerol + H+ + Octadecanoate (n-C18:0) in the periplasm. Lysophospholipase L1 (2-acylglycerophosphoglycerol, n-C18:0) (periplasm), no gene assigned.
- H2O + Phosphatidylglycerophosphate (dioctadec-11-enoyl, n-C18:1) → Phosphatidylglycerol (dioctadec-11-enoyl, n-C18:1) + Phosphate in the periplasm. Phosphatidylglycerol phosphate phosphatase (periplasm, n-C18:1) (EC 3.1.3.27), no gene assigned.
- H2O + Phosphatidylglycerol (dioctadec-11-enoyl, n-C18:1) → 1-Acyl-sn-glycero-3-phosphoglycerol (n-C18:1) + H+ + Octadecenoate (n-C18:1) in the periplasm. Phospholipase A2 (phosphatidylglycerol, n-C18:1) (periplasm), no gene assigned.
- 1-Acyl-sn-glycero-3-phosphoglycerol (n-C18:1) + H2O → Glycerophosphoglycerol + H+ + Octadecenoate (n-C18:1) in the periplasm. Lysophospholipase L1 (2-acylglycerophosphoglycerol, n-C18:1) (periplasm), no gene assigned.
- H2O + Phosphatidylethanolamine (didodecanoyl, n-C12:0) → 2-Acyl-sn-glycero-3-phosphoethanolamine (n-C12:0) + Dodecanoate (n-C12:0) + H+ in the periplasm. Phospholipase A1 (phosphatidylethanolamine, n-C12:0) (periplasm), no gene assigned.
- H2O + Phosphatidylethanolamine (ditetradecanoyl, n-C14:0) → 2-Acyl-sn-glycero-3-phosphoethanolamine (n-C14:0) + H+ + Tetradecanoate (n-C14:0) in the periplasm. Phospholipase A1 (phosphatidylethanolamine, n-C14:0) (periplasm), no gene assigned.
- H2O + Phosphatidylethanolamine (ditetradec-7-enoyl, n-C14:1) → 2-Acyl-sn-glycero-3-phosphoethanolamine (n-C14:1) + H+ + Tetradecenoate (n-C14:1) in the periplasm. Phospholipase A1 (phosphatidylethanolamine, n-C14:1) (periplasm), no gene assigned.
- H2O + Phosphatidylethanolamine (dihexadecanoyl, n-C16:0) → 2-Acyl-sn-glycero-3-phosphoethanolamine (n-C16:0) + H+ + Hexadecanoate (n-C16:0) in the periplasm. Phospholipase A1 (phosphatidylethanolamine, n-C16:0) (periplasm) (EC 3.1.1.32), no gene assigned.
- H2O + Phosphatidylethanolamine (dioctadecanoyl, n-C18:0) → 2-Acyl-sn-glycero-3-phosphoethanolamine (n-C18:0) + H+ + Octadecanoate (n-C18:0) in the periplasm. Phospholipase A1 (phosphatidylethanolamine, n-C18:0) (periplasm) (EC 3.1.1.32), no gene assigned.
- H2O + Phosphatidylethanolamine (dioctadec-11-enoyl, n-C18:1) → 2-Acyl-sn-glycero-3-phosphoethanolamine (n-C18:1) + H+ + Octadecenoate (n-C18:1) in the periplasm. Phospholipase A1 (phosphatidylethanolamine, n-C18:1) (periplasm), no gene assigned.
- 5 H+ + 3 NADH + Sulfite → 3 H2O + Hydrogen sulfide + 3 NAD+ in the cytosol. Sulfite reductase, no gene assigned.

Genes: NC_014376_1_32, NC_014376_1_448, NC_014376_1_2076, NC_014376_1_1851, NC_014376_1_2469, NC_014376_1_1839, NC_014376_1_2941, NC_014376_1_1897, NC_014376_1_2075, NC_014376_1_4050, NC_014376_1_4036, NC_014376_1_4047, NC_014376_1_4116, NC_014376_1_1930, NC_014376_1_3545